Pentose and glucuronate interconversions in an organism or community that the file does not name
Subsystem of SRR9206290.asm1 (Gibbons-Lab/2021_microbiome_course_data), a genome-scale metabolic model of an organism or community that the file does not name. It holds 3 reactions and 3 genes.
The model file names no subsystems; reactions are grouped by the subsystem or pathway that their identifiers have in BiGG, VMH, KEGG or MetaCyc, so a group may be only a fragment of its pathway.

reaction | equation | compartment | EC | gene rule | PMID
Alpha-N-arabinofuranosidase | Alpha-L-Arabinan (3 subunits) + 2 H2O => 3 L-Arabinose | extracellular space | - | k141_23_65 | -
Arabinose reductase | L-Arabinose + H+ + NADPH => L Arabinitol + NADP+ | cytosol | 1.1.1.2, 1.1.1.21 | k141_50_128 | -
D-ribulokinase (D-ribulose) | ATP + D-Ribulose => ADP + H+ + D-Ribulose 5-phosphate | cytosol | 2.7.1.16, 2.7.1.47 | k141_131_32 | -

Genes: k141_23_65, k141_50_128, k141_131_32